One subsystem of Path2Models BMID000000142473, a genome-scale metabolic model of Amycolatopsis mediterranei S699: 11 reactions and 14 genes.
The model assigns no subsystems; reactions are grouped by the KEGG pathway of their KEGG reaction, so a group may be only a fragment of its pathway. Arrows are two-way because the pipeline did not curate directions.

- H(+) + S-adenosyl-L-homocysteine + rifamycin SV ⇌ S-adenosyl-L-methionine + 27-O-demethyl-rifamycin SV in the intracellular. S-adenosyl-L-methionine:27-O-demethylrifamycin-SV 27-O-methyltransferase (EC 2.1.1.-), encoded by AMES_0648. KEGG R06998.
- CoA + 27-O-demethyl-rifamycin SV ⇌ acetyl-CoA(4-) + 27-O-demethyl-25-O-desacetyl-rifamycin SV in the intracellular. R06997, encoded by AMES_0645. KEGG R06997.
- sedoheptulose 7-phosphate(2-) + 1-deoxy-1-imino-D-erythrose 4-phosphate ⇌ 3-amino-3-deoxy-D-fructose 6-phosphate + D-ribose 5-phosphate in the intracellular. sedoheptulose-7-phosphate:D-glyceraldehyde-3-phosphate glycolaldehydetransferase (EC 2.2.1.-, 2.2.1.1), encoded by AMES_0649 or AMES_0650 or AMES_2237 or AMES_2238 or AMES_2781. KEGG R06590.
- H2O + 1-deoxy-1-imino-D-erythrose 4-phosphate + phosphoenolpyruvate ⇌ 3,4-dideoxy-4-amino-D-arabino-heptulosonate 7-phosphate + phosphate in the intracellular. phosphoenolpyruvate:imino-D-erythrose-4-phosphate C-(1-carboxyvinyl)transferase (phosphate hydrolysing, 2-carboxy-2-oxoethyl-forming), encoded by AMES_0623. KEGG R06591.
- 3,4-dideoxy-4-amino-D-arabino-heptulosonate 7-phosphate ⇌ 5-deoxy-5-amino-3-dehydroquinate + phosphate in the intracellular. R06592, encoded by AMES_0622. KEGG R06592.
- H2O + AminoDHS ⇌ 5-deoxy-5-amino-3-dehydroquinate in the intracellular. R06593, encoded by AMES_0652. KEGG R06593.
- H(+) + NADH(2-) + UDP-3-keto-D-glucose ⇌ UDP-D-glucose(2-) + NAD(+) in the intracellular. R06594, encoded by AMES_0626. KEGG R06594.
- UDP-3-keto-D-glucose ⇌ UDP-kanosamine in the intracellular. R06586, encoded by AMES_0625. KEGG R06586.
- UDP-kanosamine ⇌ kanosamine in the intracellular. R06587, encoded by AMES_0627. KEGG R06587.
- H(+) + kanosamine-6-phosphate + ADP ⇌ ATP + kanosamine in the intracellular. R06588, encoded by AMES_0628. KEGG R06588.
- H(+) + H2O + 3-amino-5-hydroxybenzoate ⇌ AminoDHS in the intracellular. R06595, encoded by AMES_0625. KEGG R06595.

Subsystem: Biosynthesis of ansamycins